One subsystem of Result_Arabidopsis_CoreModel (ankueken/SCC), a genome-scale metabolic model of Arabidopsis thaliana: 8 reactions and 15 genes.

- Fructose 6-phosphate → Glucose 6-phosphate in the chloroplast. G6P isomerase (EC 5.3.1.9), encoded by 2*(PGI1 [AT4G24620]).
- Glucose 6-phosphate → Fructose 6-phosphate in the chloroplast. G6P isomerase (EC 5.3.1.9), encoded by 2*(PGI1 [AT4G24620]).
- Glucose 6-phosphate → Glucose 1-phosphate in the chloroplast. Phosphoglucomutase (EC 5.4.2.2), encoded by PGM3 [AT1G23190] or PGM2 [AT1G70730] or PGM [AT5G51820].
- Glucose 1-phosphate → Glucose 6-phosphate in the chloroplast. Phosphoglucomutase (EC 5.4.2.2), encoded by PGM3 [AT1G23190] or PGM2 [AT1G70730] or PGM [AT5G51820].
- ATP + Glucose 1-phosphate → ADP-Glucose + Diphosphate, Pyrophosphate in the chloroplast. G1P adenylyltransferase (EC 2.7.7.27), encoded by 2*(APL1 [AT5G19220] or APL2 [AT1G27680] or APL3 [AT4G39210] or APL4 [AT2G21590]) and 2*(ADG1 [AT5G48300] or APS2 [AT1G05610]).
- H2O, water + ADP-Glucose → H+, proton + ADP + Starch, X+1 glucose units in the chloroplast. starch synthase (EC 2.4.1.21), encoded by SS1 [AT5G24300] or SS2 [AT3G01180] or SS3 [AT1G11720] or SS4 [AT4G18240].
- ADP-Glucose + Starch, X+1 glucose units → H+, proton + ADP + Starch, X+2 glucose units in the chloroplast. starch synthase (EC 2.4.1.21), encoded by SS1 [AT5G24300] or SS2 [AT3G01180] or SS3 [AT1G11720] or SS4 [AT4G18240].
- ADP-Glucose + Starch, X+2 glucose units → H+, proton + ADP + Starch, X+3 glucose units in the chloroplast. starch synthase (EC 2.4.1.21), encoded by SS1 [AT5G24300] or SS2 [AT3G01180] or SS3 [AT1G11720] or SS4 [AT4G18240].

Genes: 2*, PGI1, PGM3, PGM2, PGM, APL1, APL2, APL3, APL4, ADG1, APS2, SS1, SS2, SS3, SS4

Subsystem: starch synthesis